One subsystem of SRR9220801.asm1 (Gibbons-Lab/2021_microbiome_course_data), a genome-scale metabolic model of an organism or community that the file does not name: 5 reactions and 5 genes.
The model file names no subsystems; reactions are grouped by the subsystem or pathway that their identifiers have in BiGG, VMH, KEGG or MetaCyc, so a group may be only a fragment of its pathway.

1. Dihydrofolate:NAD+ oxidoreductase, EC 1.5.1.3
   Folate + H+ + NADH -> 7,8-Dihydrofolate + NAD+  (cytosol)
   Genes: k141_184_63 or k141_316_47
   KEGG R02235; MetaNetX MNXR97399

2. Dihydroneopterin aldolase
   Dihydroneopterin -> 2 Amino 4 hydroxy 6 hydroxymethyl 7 8 dihydropteridine + Glycolaldehyde  (cytosol)
   Genes: k141_33_9 or k141_35_21
   MetaNetX MNXR138235

3. Dihydropteroate synthase
   2 Amino 4 hydroxy 6 hydroxymethyl 7 8 dihydropteridine + 4-Aminobenzoate -> Dihydropteroate + H2O  (cytosol)
   Genes: k141_44_46
   MetaNetX MNXR142732

4. 5,6,7,8-Tetrahydrofolate:NAD+ oxidoreductase, EC 1.5.1.3
   Folate + 2 H+ + 2 NADH -> 2 NAD+ + 5,6,7,8-Tetrahydrofolate  (cytosol)
   Genes: k141_184_63 or k141_316_47
   KEGG R00937; MetaNetX MNXR104809

5. 5,6,7,8-Tetrahydrofolate:NADP+ oxidoreductase, EC 1.5.1.3
   Folate + 2 H+ + 2 NADPH -> 2 NADP+ + 5,6,7,8-Tetrahydrofolate  (cytosol)
   Genes: k141_184_63 or k141_316_47
   KEGG R00940; MetaNetX MNXR104810

Subsystem: Folate biosynthesis